Path2Models BMID000000142243: Citrate cycle (TCA cycle)
Organism: Desulfitobacterium dichloroeliminans (strain LMG P-21439 / DCA1)
25 reactions and 27 genes.
The model assigns no subsystems; reactions are grouped by the KEGG pathway of their KEGG reaction, so a group may be only a fragment of its pathway. Arrows are two-way because the pipeline did not curate directions.

- H(+) + oxalatosuccinate(3-) <-> CO(2) + 2-oxoglutarate in the intracellular. oxalosuccinate carboxy-lyase (2-oxoglutarate-forming) (EC 1.1.1.41, 1.1.1.42, 4.1.1.-), encoded by Desdi_1264.
- NAD(+) + isocitrate(3-) <-> NADH(2-) + CO(2) + 2-oxoglutarate in the intracellular. Isocitrate:NAD+ oxidoreductase (decarboxylating) (EC 1.1.1.286, 1.1.1.41), encoded by Desdi_1264.
- 2 H(+) + CO(2) + 2 reduced ferredoxin + succinyl-CoA(5-) <-> CoA + 2 oxidized ferredoxin + 2-oxoglutarate in the intracellular. 2-oxoglutarate:ferredoxin oxidoreductase (decarboxylating) (EC 1.2.7.3), encoded by Desdi_2817.
- 2 H(+) + 2-oxoglutarate + Thiamine diphosphate <-> CO(2) + 3-Carboxy-1-hydroxypropyl-ThPP in the intracellular. R00621 (EC 1.2.4.2), encoded by Desdi_2817.
- [Dihydrolipoyllysine-residue succinyltransferase] S-succinyldihydrolipoyllysine + Thiamine diphosphate <-> 3-Carboxy-1-hydroxypropyl-ThPP + Enzyme N6-(lipoyl)lysine in the intracellular. R03316 (EC 1.2.4.2), encoded by Desdi_2817.
- H(+) + NADH(2-) + Enzyme N6-(lipoyl)lysine <-> dihydrolipoylprotein + NAD(+) in the intracellular. enzyme N6-(dihydrolipoyl)lysine:NAD+ oxidoreductase (EC 1.8.1.4), encoded by Desdi_2817 or Desdi_1802 or Desdi_1803 or Desdi_1804 or Desdi_1805.
- dihydrolipoylprotein + succinyl-CoA(5-) <-> CoA + [Dihydrolipoyllysine-residue succinyltransferase] S-succinyldihydrolipoyllysine in the intracellular. succinyl-CoA:enzyme N6-(dihydrolipoyl)lysine S-succinyltransferase (EC 2.3.1.61), encoded by Desdi_2817.
- dihydrolipoylprotein + acetyl-CoA(4-) <-> CoA + [Dihydrolipoyllysine-residue acetyltransferase] S-acetyldihydrolipoyllysine in the intracellular. acetyl-CoA:enzyme N6-(dihydrolipoyl)lysine S-acetyltransferase (EC 2.3.1.12), encoded by Desdi_2817 or Desdi_1802 or Desdi_1803 or Desdi_1804 or Desdi_1805.
- H(+) + [Dihydrolipoyllysine-residue acetyltransferase] S-acetyldihydrolipoyllysine + Thiamine diphosphate <-> 2-Hydroxyethyl-ThPP + Enzyme N6-(lipoyl)lysine in the intracellular. R03270 (EC 1.2.4.1), encoded by Desdi_2817 or Desdi_1802 or Desdi_1803 or Desdi_1804 or Desdi_1805.
- H(+) + H(+) + pyruvate + Thiamine diphosphate <-> CO(2) + 2-Hydroxyethyl-ThPP in the intracellular. pyruvate:thiamin diphosphate acetaldehydetransferase (decarboxylating) (EC 1.2.4.1, 2.2.1.6, 4.1.1.1), encoded by Desdi_0676 or Desdi_1614 or Desdi_1615 or Desdi_2517 or Desdi_2518 or Desdi_2817 or Desdi_1802 or Desdi_1803 or Desdi_1804 or Desdi_1805.
- CO(2) + ADP + phosphoenolpyruvate <-> ATP + oxaloacetate in the intracellular. ATP:oxaloacetate carboxy-lyase (transphosphorylating;phosphoenolpyruvate-forming) (EC 4.1.1.49), encoded by Desdi_0913.
- H2O + acetyl-CoA(4-) + oxaloacetate <-> H(+) + CoA + citrate in the intracellular. acetyl-CoA:oxaloacetate C-acetyltransferase (thioester-hydrolysing) (EC 2.3.3.1, 2.3.3.3, 4.1.3.7), encoded by Desdi_0666 or Desdi_0665 or Desdi_2155 or Desdi_2919 or Desdi_2920 or Desdi_2921.
- H2O + cis-aconitate(3-) <-> citrate in the intracellular. citrate hydro-lyase (cis-aconitate-forming) (EC 4.2.1.3, 4.2.1.4), encoded by Desdi_0912.
- CoA + citrate + ATP <-> acetyl-CoA(4-) + oxaloacetate + ADP + phosphate in the intracellular. acetyl-CoA:oxaloacetate C-acetyltransferase [(pro-S)-carboxymethyl-forming, ADP-phosphorylating] (EC 2.3.3.8, 4.1.3.6), encoded by Desdi_0666 or Desdi_0665 or Desdi_2155 or Desdi_2919 or Desdi_2920 or Desdi_2921.
- H(+) + CO(2) + reduced ferredoxin + acetyl-CoA(4-) <-> CoA + oxidized ferredoxin + pyruvate in the intracellular. pyruvate:ferredoxin 2-oxidoreductase (CoA-acetylating) (EC 1.2.7.-, 1.2.7.1), encoded by Desdi_1802 or Desdi_1803 or Desdi_1804 or Desdi_1805 or Desdi_0024 or Desdi_3423 or Desdi_2817.
- pyruvate + ATP + bicarbonate <-> H(+) + oxaloacetate + ADP + phosphate in the intracellular. Pyruvate:carbon-dioxide ligase (ADP-forming) (EC 6.4.1.1), encoded by Desdi_2433.
- H(+) + NADH(2-) + oxaloacetate <-> NAD(+) + (S)-malate in the intracellular. (S)-malate:NAD+ oxidoreductase (EC 1.1.1.299, 1.1.1.37, 1.1.1.38), encoded by Desdi_0506.
- H2O + fumarate(2-) <-> (S)-malate in the intracellular. (S)-malate hydro-lyase (fumarate-forming) (EC 4.2.1.2), encoded by Desdi_3107 or Desdi_3108.
- H(+) + oxaloacetate + GTP <-> CO(2) + GDP(2-) + phosphoenolpyruvate in the intracellular. GTP:oxaloacetate carboxy-lyase (adding GTP;phosphoenolpyruvate-forming) (EC 4.1.1.32), encoded by Desdi_0913.
- H(+) + CO(2) + phosphoenolpyruvate + IDP <-> ITP(3-) + oxaloacetate in the intracellular. ITP:oxaloacetate carboxy-lyase (adding ITP; phosphoenolpyruvate-forming) (EC 4.1.1.32, 4.1.1.49), encoded by Desdi_0913.
- H(+) + phosphate + IDP + succinyl-CoA(5-) <-> CoA + succinate(2-) + ITP(3-) in the intracellular. Succinate:CoA ligase (IDP-forming) (EC 6.2.1.4), encoded by Desdi_2156 or Desdi_2158.
- ADP + phosphate + succinyl-CoA(5-) <-> CoA + succinate(2-) + ATP in the intracellular. Succinate:CoA ligase (ADP-forming) (EC 6.2.1.4, 6.2.1.5), encoded by Desdi_2156 or Desdi_2158.
- H(+) + CoA + succinate(2-) + GTP <-> GDP(2-) + phosphate + succinyl-CoA(5-) in the intracellular. Succinate:CoA ligase (GDP-forming) (EC 6.2.1.4), encoded by Desdi_2156 or Desdi_2158.
- H(+) + oxalatosuccinate(3-) + NADPH <-> NADP(+) + isocitrate(3-) in the intracellular. Isocitrate:NADP+ oxidoreductase (EC 1.1.1.42), encoded by Desdi_1264.
- H2O + cis-aconitate(3-) <-> isocitrate(3-) in the intracellular. isocitrate hydro-lyase (cis-aconitate-forming) (EC 4.2.1.3), encoded by Desdi_0912.